KBase model GCF_000196695.1: Glyoxylate and dicarboxylate metabolism
Organism: Rhodococcus equi 103S
9 reactions and 23 genes.
The model file names no subsystems; reactions are grouped by the subsystem or pathway that their identifiers have in BiGG, VMH, KEGG or MetaCyc, so a group may be only a fragment of its pathway.

1. isocitrate glyoxylate-lyase (succinate-forming), EC 4.1.3.1
   Isocitrate <=> Succinate + Glyoxalate  (cytosol)
   Genes: REQ_RS18810

2. aldehyde dehydrogenase (glyoxylate, NAD)
   H2O + NAD + Glyoxalate <=> NADH + 2 H+ + Oxalate  (cytosol)
   Genes: REQ_RS09225 and REQ_RS01950 and REQ_RS00495 and REQ_RS06720 and REQ_RS18115 and REQ_RS20165 and REQ_RS10370 and REQ_RS17695 and REQ_RS17735

3. hydrogen-peroxide:hydrogen-peroxide oxidoreductase, EC 1.11.1.21, 1.11.1.6
   2 H2O2 => 2 H2O + O2  (cytosol)
   Genes: REQ_RS02315 and REQ_RS21785 and REQ_RS13165

4. 10-Formyltetrahydrofolate amidohydrolase, EC 3.5.1.10
   H2O + 10-Formyltetrahydrofolate => Formate + H+ + Tetrahydrofolate  (cytosol)
   Genes: REQ_RS18725

5. Formate:NAD+ oxidoreductase, EC 1.17.1.9, 1.2.1.2
   NAD + Formate => NADH + CO2  (cytosol)
   Genes: (REQ_RS14680 and REQ_RS22060) or (REQ_RS06070 and REQ_RS06065) or REQ_RS06060 or REQ_RS14685

6. L-Glutamate:ferredoxin oxidoreductase (transaminating), EC 1.4.7.1
   2 L-Glutamate + 2 Oxidizedferredoxin <=> 2-Oxoglutarate + L-Glutamine + 2 H+ + 2 Reducedferredoxin  (cytosol)
   Genes: REQ_RS06465

7. 2-Phosphoglycolate phosphohydrolase, EC 3.1.3.18
   H2O + 2-Phosphoglycolate => Phosphate + Glycolate  (cytosol)
   Genes: REQ_RS14100

8. Glycolate:oxygen 2-oxidoreductase, EC 1.1.3.15
   O2 + Glycolate => H2O2 + Glyoxalate  (cytosol)
   Genes: REQ_RS20545

9. glycolaldehyde:NAD+ oxidoreductase, EC 1.2.1.21
   H2O + NAD + Glycolaldehyde => NADH + 2 H+ + Glycolate  (cytosol)

Genes: REQ_RS18810, REQ_RS09225, REQ_RS01950, REQ_RS00495, REQ_RS06720, REQ_RS18115, REQ_RS20165, REQ_RS10370, REQ_RS17695, REQ_RS17735, REQ_RS02315, REQ_RS21785, REQ_RS13165, REQ_RS20545, REQ_RS18725, REQ_RS06465, REQ_RS14680, REQ_RS22060, REQ_RS06070, REQ_RS06065, REQ_RS06060, REQ_RS14685, REQ_RS14100